Biosynthesis of amino acids - Actinokineospora auranticolor
KEGG pathway aaur01230
Organism: Actinokineospora auranticolor (Prokaryotes > Bacteria > Actinomycetota > Actinokineospora)
Derived from the reference map by orthology, which does not show that the pathway is active here.
Only part of this genome's gene assignments is listed here.
Class: Pathway map

Valine/isoleucine biosynthesis, pyruvate => valine / 2-oxobutanoate => isoleucine (module M00019, complete in this genome)
1) Pyruvate => (S)-2-Acetolactate. (S)-2-Acetolactate + CO2 <=> 2 Pyruvate (R00226, EC 2.2.1.6). Catalysed by acetolactate synthase I/III small subunit: ilvN (V5P93_001705).
2) (S)-2-Acetolactate <=> 3-Hydroxy-3-methyl-2-oxobutanoic acid (R05071, EC 1.1.1.86). Catalysed by ketol-acid reductoisomerase: ilvC (V5P93_001706).
3) 3-Hydroxy-3-methyl-2-oxobutanoic acid => (R)-2,3-Dihydroxy-3-methylbutanoate. (R)-2,3-Dihydroxy-3-methylbutanoate + NADP+ <=> 3-Hydroxy-3-methyl-2-oxobutanoic acid + NADPH + H+ (R04440, EC 1.1.1.86). Catalysed by ketol-acid reductoisomerase: ilvC.
- Alternative to steps 2-3: (S)-2-Acetolactate => (R)-2,3-Dihydroxy-3-methylbutanoate. (R)-2,3-Dihydroxy-3-methylbutanoate + NADP+ <=> (S)-2-Acetolactate + NADPH + H+ (R04439, EC 1.1.1.86). Catalysed by ketol-acid reductoisomerase: ilvC.
4) (R)-2,3-Dihydroxy-3-methylbutanoate => 3-Methyl-2-oxobutanoic acid. (R)-2,3-Dihydroxy-3-methylbutanoate <=> 3-Methyl-2-oxobutanoic acid + H2O (R04441, EC 4.2.1.9). Catalysed by dihydroxy-acid dehydratase: ilvD (V5P93_001702).
5) 3-Methyl-2-oxobutanoic acid <=> L-Valine. L-Valine + 2-Oxoglutarate <=> 3-Methyl-2-oxobutanoic acid + L-Glutamate (R01214, EC 2.6.1.42). Catalysed by branched-chain amino acid aminotransferase: V5P93_006244.
6) New starting compound: 2-Oxobutanoate => (S)-2-Aceto-2-hydroxybutanoate. Pyruvate + 2-Oxobutanoate <=> (S)-2-Aceto-2-hydroxybutanoate + CO2 (R08648, EC 2.2.1.6). Catalysed by acetolactate synthase I/III small subunit: ilvN.
7) (S)-2-Aceto-2-hydroxybutanoate <=> (R)-3-Hydroxy-3-methyl-2-oxopentanoate (R05069, EC 1.1.1.86). Catalysed by ketol-acid reductoisomerase: ilvC.
8) (R)-3-Hydroxy-3-methyl-2-oxopentanoate => (R)-2,3-Dihydroxy-3-methylpentanoate. (R)-2,3-Dihydroxy-3-methylpentanoate + NADP+ <=> (R)-3-Hydroxy-3-methyl-2-oxopentanoate + NADPH + H+ (R05068, EC 1.1.1.86). Catalysed by ketol-acid reductoisomerase: ilvC.
9) (R)-2,3-Dihydroxy-3-methylpentanoate => (S)-3-Methyl-2-oxopentanoic acid. (R)-2,3-Dihydroxy-3-methylpentanoate <=> (S)-3-Methyl-2-oxopentanoic acid + H2O (R05070, EC 4.2.1.9). Catalysed by dihydroxy-acid dehydratase: ilvD.
10) (S)-3-Methyl-2-oxopentanoic acid <=> L-Isoleucine. L-Isoleucine + 2-Oxoglutarate <=> (S)-3-Methyl-2-oxopentanoic acid + L-Glutamate (R02199, EC 2.6.1.42). Catalysed by branched-chain amino acid aminotransferase: V5P93_006244.

Histidine biosynthesis, PRPP => histidine (module M00026, complete in this genome)
1) 5-Phospho-alpha-D-ribose 1-diphosphate => 1-(5-Phospho-D-ribosyl)-ATP. 1-(5-Phospho-D-ribosyl)-ATP + Diphosphate <=> ATP + 5-Phospho-alpha-D-ribose 1-diphosphate (R01071, EC 2.4.2.17). Catalysed by ATP phosphoribosyltransferase: hisG (V5P93_002742).
2) 1-(5-Phospho-D-ribosyl)-ATP => Phosphoribosyl-AMP. Reaction R04035.
3) Phosphoribosyl-AMP => 5-(5-Phospho-D-ribosylaminoformimino)-1-(5-phosphoribosyl)-imidazole-4-carboxamide. Phosphoribosyl-AMP + H2O <=> 5-(5-Phospho-D-ribosylaminoformimino)-1-(5-phosphoribosyl)-imidazole-4-carboxamide (R04037, EC 3.5.4.19). Catalysed by phosphoribosyl-AMP cyclohydrolase: hisI (V5P93_005354).
4) 5-(5-Phospho-D-ribosylaminoformimino)-1-(5-phosphoribosyl)-imidazole-4-carboxamide => N-(5'-Phospho-D-1'-ribulosylformimino)-5-amino-1-(5''-phospho-D-ribosyl)-4-imidazolecarboxamide. Reaction R04640.
5) N-(5'-Phospho-D-1'-ribulosylformimino)-5-amino-1-(5''-phospho-D-ribosyl)-4-imidazolecarboxamide => D-erythro-1-(Imidazol-4-yl)glycerol 3-phosphate. N-(5'-Phospho-D-1'-ribulosylformimino)-5-amino-1-(5''-phospho-D-ribosyl)-4-imidazolecarboxamide + L-Glutamine <=> D-erythro-1-(Imidazol-4-yl)glycerol 3-phosphate + 1-(5'-Phosphoribosyl)-5-amino-4-imidazolecarboxamide + L-Glutamate (R04558, EC 4.3.2.10). Catalysed by imidazole glycerol-phosphate synthase subunit HisF: hisF (V5P93_005356); imidazole glycerol-phosphate synthase subunit HisH: hisH (V5P93_005382).
6) D-erythro-1-(Imidazol-4-yl)glycerol 3-phosphate => 3-(Imidazol-4-yl)-2-oxopropyl phosphate. Reaction R03457.
7) 3-(Imidazol-4-yl)-2-oxopropyl phosphate => L-Histidinol phosphate. L-Histidinol phosphate + 2-Oxoglutarate <=> 3-(Imidazol-4-yl)-2-oxopropyl phosphate + L-Glutamate (R03243, EC 2.6.1.9). Catalysed by histidinol-phosphate aminotransferase: V5P93_003158.
8) L-Histidinol phosphate => L-Histidinol. L-Histidinol phosphate + H2O <=> L-Histidinol + Orthophosphate (R03013, EC 3.1.3.15). Catalysed by histidinol-phosphatase: hisN (V5P93_006585).
9) L-Histidinol => L-Histidinal. L-Histidinol + NAD+ <=> L-Histidinal + NADH + H+ (R03012, EC 1.1.1.23). Catalysed by histidinol dehydrogenase: hisD (V5P93_005389).
10) L-Histidinal => L-Histidine. L-Histidinal + H2O + NAD+ <=> L-Histidine + NADH + H+ (R01163, EC 1.1.1.23). Catalysed by histidinol dehydrogenase: hisD.

Lysine biosynthesis, succinyl-DAP pathway, aspartate => lysine (module M00016, complete in this genome)
1) L-Aspartate => 4-Phospho-L-aspartate. Reaction R00480.
2) 4-Phospho-L-aspartate => L-Aspartate 4-semialdehyde. Reaction R02291.
3) L-Aspartate 4-semialdehyde => (2S,4S)-4-Hydroxy-2,3,4,5-tetrahydrodipicolinate. Reaction R10147.
4) (2S,4S)-4-Hydroxy-2,3,4,5-tetrahydrodipicolinate => 2,3,4,5-Tetrahydrodipicolinate. 2,3,4,5-Tetrahydrodipicolinate + NAD+ + H2O <=> (2S,4S)-4-Hydroxy-2,3,4,5-tetrahydrodipicolinate + NADH + H+ (R04198, EC 1.17.1.8). Catalysed by 4-hydroxy-tetrahydrodipicolinate reductase: dapB (V5P93_005520). Alternatively: 2,3,4,5-Tetrahydrodipicolinate + NADP+ + H2O <=> (2S,4S)-4-Hydroxy-2,3,4,5-tetrahydrodipicolinate + NADPH + H+ (R04199, EC 1.17.1.8). Catalysed by 4-hydroxy-tetrahydrodipicolinate reductase: dapB.
5) 2,3,4,5-Tetrahydrodipicolinate => N-Succinyl-2-L-amino-6-oxoheptanedioate. Succinyl-CoA + 2,3,4,5-Tetrahydrodipicolinate + H2O <=> CoA + N-Succinyl-2-L-amino-6-oxoheptanedioate (R04365, EC 2.3.1.117). Catalysed by 2,3,4,5-tetrahydropyridine-2,6-dicarboxylate N-succinyltransferase: dapD (V5P93_000964).
6) N-Succinyl-2-L-amino-6-oxoheptanedioate => N-Succinyl-LL-2,6-diaminoheptanedioate. N-Succinyl-LL-2,6-diaminoheptanedioate + 2-Oxoglutarate <=> N-Succinyl-2-L-amino-6-oxoheptanedioate + L-Glutamate (R04475, EC 2.6.1.17). Catalysed by N-succinyldiaminopimelate aminotransferase: V5P93_004090.
7) N-Succinyl-LL-2,6-diaminoheptanedioate => LL-2,6-Diaminoheptanedioate. Reaction R02734.
8) LL-2,6-Diaminoheptanedioate <=> meso-2,6-Diaminoheptanedioate (R02735, EC 5.1.1.7). Catalysed by diaminopimelate epimerase: dapF (V5P93_003038), dapF (V5P93_006037).
9) meso-2,6-Diaminoheptanedioate => L-Lysine. Reaction R00451.

Glycolysis, core module involving three-carbon compounds (module M00002, complete in this genome)
1) Glycerone phosphate <=> D-Glyceraldehyde 3-phosphate. D-Glyceraldehyde 3-phosphate <=> Glycerone phosphate (R01015, EC 5.3.1.1). Catalysed by triosephosphate isomerase (TIM): tpiA (V5P93_004796).
2) D-Glyceraldehyde 3-phosphate <=> 3-Phospho-D-glyceroyl phosphate. D-Glyceraldehyde 3-phosphate + Orthophosphate + NAD+ <=> 3-Phospho-D-glyceroyl phosphate + NADH + H+ (R01061, EC 1.2.1.12). Catalysed by glyceraldehyde 3-phosphate dehydrogenase (phosphorylating): gap (V5P93_004798).
3) 3-Phospho-D-glyceroyl phosphate <=> 3-Phospho-D-glycerate. Reaction R01512.
4) 3-Phospho-D-glycerate <=> 2-Phospho-D-glycerate. Reaction R01518.
5) 2-Phospho-D-glycerate <=> Phosphoenolpyruvate. 2-Phospho-D-glycerate <=> Phosphoenolpyruvate + H2O (R00658, EC 4.2.1.11). Catalysed by enolase 1/2/3: eno (V5P93_000801).
6) Phosphoenolpyruvate => Pyruvate. ATP + Pyruvate <=> ADP + Phosphoenolpyruvate (R00200, EC 2.7.1.40). Catalysed by pyruvate kinase: pyk (V5P93_005339).

Serine biosynthesis, glycerate-3P => serine (module M00020, complete in this genome)
1) 3-Phospho-D-glycerate <=> 3-Phosphonooxypyruvate. 3-Phospho-D-glycerate + NAD+ <=> 3-Phosphonooxypyruvate + NADH + H+ (R01513, EC 1.1.1.95). Catalysed by D-3-phosphoglycerate dehydrogenase / 2-oxoglutarate reductase: serA (V5P93_001710).
2) 3-Phosphonooxypyruvate <=> O-Phospho-L-serine. O-Phospho-L-serine + 2-Oxoglutarate <=> 3-Phosphonooxypyruvate + L-Glutamate (R04173, EC 2.6.1.52). Catalysed by phosphoserine aminotransferase: serC (V5P93_000620).
3) O-Phospho-L-serine => L-Serine. O-Phospho-L-serine + H2O <=> L-Serine + Orthophosphate (R00582, EC 3.1.3.3). Catalysed by phosphoserine phosphatase: serB (V5P93_001289), serB (V5P93_004107).

Pentose phosphate pathway, non-oxidative phase, fructose-6P => ribose-5P (module M00007, complete in this genome)
1) D-Fructose 6-phosphate + D-Glyceraldehyde 3-phosphate <=> D-Erythrose 4-phosphate + D-Xylulose 5-phosphate (R01067, EC 2.2.1.1). Catalysed by transketolase: tkt (V5P93_004779).
2) D-Erythrose 4-phosphate + D-Fructose 6-phosphate <=> Sedoheptulose 7-phosphate + D-Glyceraldehyde 3-phosphate. Reaction R08575.
3) Sedoheptulose 7-phosphate + D-Glyceraldehyde 3-phosphate <=> D-Ribose 5-phosphate + D-Xylulose 5-phosphate (R01641, EC 2.2.1.1). Catalysed by transketolase: tkt.
4) D-Xylulose 5-phosphate <=> D-Ribulose 5-phosphate. D-Ribulose 5-phosphate <=> D-Xylulose 5-phosphate (R01529, EC 5.1.3.1). Catalysed by ribulose-phosphate 3-epimerase: rpe (V5P93_004811).
5) D-Ribulose 5-phosphate <=> D-Ribose 5-phosphate. Reaction R01056.

Proline biosynthesis, glutamate => proline (module M00015, complete in this genome)
1) L-Glutamate => L-Glutamyl 5-phosphate. ATP + L-Glutamate <=> ADP + L-Glutamyl 5-phosphate (R00239, EC 2.7.2.11). Catalysed by glutamate 5-kinase: proB (V5P93_001444).
2) L-Glutamyl 5-phosphate => L-Glutamate 5-semialdehyde. Reaction R03313.
3) L-Glutamate 5-semialdehyde => (S)-1-Pyrroline-5-carboxylate. L-Glutamate 5-semialdehyde <=> (S)-1-Pyrroline-5-carboxylate + H2O (R03314). Non-enzymatic.
4) (S)-1-Pyrroline-5-carboxylate => L-Proline. L-Proline + NADP+ <=> (S)-1-Pyrroline-5-carboxylate + NADPH + H+ (R01251, EC 1.5.1.2). Catalysed by pyrroline-5-carboxylate reductase: proC (V5P93_006959).

Shikimate pathway, phosphoenolpyruvate + erythrose-4P => chorismate (module M00022, partly present)
1) Phosphoenolpyruvate + D-Erythrose 4-phosphate => 2-Dehydro-3-deoxy-D-arabino-heptonate 7-phosphate. Phosphoenolpyruvate + D-Erythrose 4-phosphate + H2O <=> 2-Dehydro-3-deoxy-D-arabino-heptonate 7-phosphate + Orthophosphate (R01826, EC 2.5.1.54). Catalysed by 3-deoxy-7-phosphoheptulonate synthase: knm13 (V5P93_001185), aroF (V5P93_004074), aroF (V5P93_005139).
2) 2-Dehydro-3-deoxy-D-arabino-heptonate 7-phosphate => 3-Dehydroquinate. 2-Dehydro-3-deoxy-D-arabino-heptonate 7-phosphate <=> 3-Dehydroquinate + Orthophosphate (R03083, EC 4.2.3.4). Catalysed by 3-dehydroquinate synthase: aroB (V5P93_001876).
3) 3-Dehydroquinate => 3-Dehydroshikimate. 3-Dehydroquinate <=> 3-Dehydroshikimate + H2O (R03084, EC 4.2.1.10). Catalysed by 3-dehydroquinate dehydratase II: aroQ (V5P93_001877).
4) 3-Dehydroshikimate => Shikimate. Reaction R02413.
5) Shikimate => Shikimate 3-phosphate. Reaction R02412.
6) Shikimate 3-phosphate => 5-O-(1-Carboxyvinyl)-3-phosphoshikimate. Phosphoenolpyruvate + Shikimate 3-phosphate <=> Orthophosphate + 5-O-(1-Carboxyvinyl)-3-phosphoshikimate (R03460, EC 2.5.1.19). Catalysed by 3-phosphoshikimate 1-carboxyvinyltransferase: aroA (V5P93_006515).
7) 5-O-(1-Carboxyvinyl)-3-phosphoshikimate => Chorismate. 5-O-(1-Carboxyvinyl)-3-phosphoshikimate <=> Chorismate + Orthophosphate (R01714, EC 4.2.3.5). Catalysed by chorismate synthase: aroC (V5P93_001874).

Arginine biosynthesis, ornithine => arginine (module M00844, partly present)
1) Carbamoyl phosphate + L-Ornithine => L-Citrulline. Carbamoyl phosphate + L-Ornithine <=> Orthophosphate + L-Citrulline (R01398, EC 2.1.3.3). Catalysed by ornithine carbamoyltransferase: argF (V5P93_001916), argF (V5P93_005614).
2) L-Citrulline + L-Aspartate => N-(L-Arginino)succinate. Reaction R01954.
3) N-(L-Arginino)succinate => L-Arginine + Fumarate. N-(L-Arginino)succinate <=> Fumarate + L-Arginine (R01086, EC 4.3.2.1). Catalysed by argininosuccinate lyase: argH (V5P93_001919).

Further reactions
- L-Homoserine => O-Phospho-L-homoserine. ATP + L-Homoserine <=> ADP + O-Phospho-L-homoserine (R01771, EC 2.7.1.39). Catalysed by homoserine kinase: thrB (V5P93_006192).
- L-Cystathionine => L-Homocysteine. L-Cystathionine + H2O <=> L-Homocysteine + Ammonia + Pyruvate (R01286, EC 4.4.1.13). Catalysed by cysteine-S-conjugate beta-lyase: V5P93_004082.
- L-Homocysteine => L-Methionine. 5-Methyltetrahydrofolate + L-Homocysteine <=> Tetrahydrofolate + L-Methionine (R00946, EC 2.1.1.13). Catalysed by 5-methyltetrahydrofolate--homocysteine methyltransferase: metH (V5P93_002617).
- L-Homocysteine => L-Methionine. 5-Methyltetrahydropteroyltri-L-glutamate + L-Homocysteine <=> Tetrahydropteroyltri-L-glutamate + L-Methionine (R04405, EC 2.1.1.14). Catalysed by 5-methyltetrahydropteroyltriglutamate--homocysteine methyltransferase: metE (V5P93_004255).
- N-Acetyl-L-glutamate => N-Acetyl-L-glutamate 5-phosphate. ATP + N-Acetyl-L-glutamate <=> ADP + N-Acetyl-L-glutamate 5-phosphate (R02649, EC 2.7.2.8). Catalysed by acetylglutamate kinase: argB (V5P93_001914).
- N-Acetyl-L-glutamate 5-phosphate => N-Acetyl-L-glutamate 5-semialdehyde. N-Acetyl-L-glutamate 5-semialdehyde + Orthophosphate + NADP+ <=> N-Acetyl-L-glutamate 5-phosphate + NADPH + H+ (R03443, EC 1.2.1.38). Catalysed by N-acetyl-gamma-glutamyl-phosphate reductase: argC (V5P93_001912).
- L-Methionine => S-Adenosyl-L-methionine. Orthophosphate + Diphosphate + S-Adenosyl-L-methionine <=> ATP + L-Methionine + H2O (R00177, EC 2.5.1.6). Catalysed by S-adenosylmethionine synthetase: metK (V5P93_001893).
- Indoleglycerol phosphate => L-Tryptophan. L-Serine + Indoleglycerol phosphate <=> L-Tryptophan + D-Glyceraldehyde 3-phosphate + H2O (R02722, EC 4.2.1.20). Catalysed by tryptophan synthase alpha chain: trpA (V5P93_004477), trpA (V5P93_005348), trpA (V5P93_005393); tryptophan synthase beta chain: V5P93_004480.
- O-Phospho-L-homoserine => L-Threonine. O-Phospho-L-homoserine + H2O <=> L-Threonine + Orthophosphate (R01466, EC 4.2.3.1). Catalysed by threonine synthase: thrC (V5P93_001454), thrC (V5P93_006193).
- (R)-2-Methylmalate => 2-Methylmaleate. (R)-2-Methylmalate <=> 2-Methylmaleate + H2O (R03896, EC 4.2.1.35). Catalysed by 3-isopropylmalate/(R)-2-methylmalate dehydratase large subunit: leuC (V5P93_001720); 3-isopropylmalate/(R)-2-methylmalate dehydratase small subunit: leuD (V5P93_001721).
- 2-Methylmaleate => D-erythro-3-Methylmalate. 2-Methylmaleate + H2O <=> D-erythro-3-Methylmalate (R03898, EC 4.2.1.35). Catalysed by 3-isopropylmalate/(R)-2-methylmalate dehydratase large subunit: leuC; 3-isopropylmalate/(R)-2-methylmalate dehydratase small subunit: leuD.
- Prephenate => Phenylpyruvate. Prephenate <=> Phenylpyruvate + H2O + CO2 (R01373, EC 4.2.1.51). Catalysed by prephenate dehydratase: pheA (V5P93_000119).
- Phenylpyruvate => L-Phenylalanine. L-Phenylalanine + 2-Oxoglutarate <=> Phenylpyruvate + L-Glutamate (R00694, EC 2.6.1.9). Catalysed by histidinol-phosphate aminotransferase: V5P93_003158.
- 3-(4-Hydroxyphenyl)pyruvate => L-Tyrosine. L-Tyrosine + 2-Oxoglutarate <=> 3-(4-Hydroxyphenyl)pyruvate + L-Glutamate (R00734, EC 2.6.1.9). Catalysed by histidinol-phosphate aminotransferase: V5P93_003158.
- L-Arogenate => L-Phenylalanine. L-Arogenate <=> L-Phenylalanine + H2O + CO2 (R00691, EC 4.2.1.51). Catalysed by prephenate dehydratase: pheA.
- O-Acetyl-L-serine + Hydrogen sulfide => L-Cysteine. O-Acetyl-L-serine + Hydrogen sulfide <=> L-Cysteine + Acetate (R00897, EC 2.5.1.47). Catalysed by cysteine synthase: V5P93_005121, V5P93_006924.
- alpha-Isopropylmalate => (2R,3S)-3-Isopropylmalate. (2R,3S)-3-Isopropylmalate <=> alpha-Isopropylmalate (R10170, EC 4.2.1.33). Catalysed by 3-isopropylmalate/(R)-2-methylmalate dehydratase large subunit: leuC; 3-isopropylmalate/(R)-2-methylmalate dehydratase small subunit: leuD.
- L-Glutamine => L-Glutamate. 2 L-Glutamate + NADP+ <=> L-Glutamine + 2-Oxoglutarate + NADPH + H+ (R00114, EC 1.4.1.13). Catalysed by glutamate synthase (NADPH) large chain: gltB (V5P93_005255), gltB (V5P93_005344).
- Glycine <=> L-Serine. 5,10-Methylenetetrahydrofolate + Glycine + H2O <=> Tetrahydrofolate + L-Serine (R00945, EC 2.1.2.1). Catalysed by glycine hydroxymethyltransferase: glyA (V5P93_000378), glyA (V5P93_004083), glyA (V5P93_005277).
- (S)-1-Pyrroline-5-carboxylate => L-Proline. L-Proline + NAD+ <=> (S)-1-Pyrroline-5-carboxylate + NADH + H+ (R01248, EC 1.5.1.2). Catalysed by pyrroline-5-carboxylate reductase: proC.
- O-Phospho-L-serine => L-Cysteine. O-Phospho-L-serine + Hydrogen sulfide <=> L-Cysteine + Orthophosphate (R07274, EC 2.5.1.47). Catalysed by cysteine synthase: V5P93_005121, V5P93_006924.
- L-Histidinol => L-Histidine. L-Histidinol + 2 NAD+ + H2O <=> L-Histidine + 2 NADH + 2 H+ (R01158, EC 1.1.1.23). Catalysed by histidinol dehydrogenase: hisD.
- L-Leucine <=> 4-Methyl-2-oxopentanoate. L-Leucine + 2-Oxoglutarate <=> 4-Methyl-2-oxopentanoate + L-Glutamate (R01090, EC 2.6.1.42). Catalysed by branched-chain amino acid aminotransferase: V5P93_006244.

Modules complete in this genome
- Valine/isoleucine biosynthesis, pyruvate => valine / 2-oxobutanoate => isoleucine (M00019)
- Serine biosynthesis, glycerate-3P => serine (M00020)
- Cysteine biosynthesis, serine => cysteine (M00021)
- Histidine biosynthesis, PRPP => histidine (M00026)
- Ornithine biosynthesis, glutamate => ornithine (M00028)
- Ectoine biosynthesis, aspartate => ectoine (M00033)
- Glycolysis, core module involving three-carbon compounds (M00002)
- Pentose phosphate pathway, non-oxidative phase, fructose-6P => ribose-5P (M00007)
- Proline biosynthesis, glutamate => proline (M00015)
- Lysine biosynthesis, succinyl-DAP pathway, aspartate => lysine (M00016)
- Isoleucine biosynthesis, threonine => 2-oxobutanoate => isoleucine (M00570)
- Leucine biosynthesis, 2-oxoisovalerate => 2-oxoisocaproate (M00432)
